One subsystem of filtered-Reactions.tbl (DriesClose/Validation-PaRMMoSaHN), a genome-scale metabolic model of an organism or community that the file does not name: 20 reactions and 3 genes.

1. Succinyl-CoA:acetyl-CoA C-acyltransferase, EC 2.3.1.9, 2.3.1.16
   CoA + 3-Oxoadipyl-CoA => Acetyl-CoA + Succinyl-CoA  (cytosol)
   Genes: BCPNCO_14705 or BCPNCO_19510

2. acetyl-CoA:propanoyl-CoA 2-C-acetyltransferase, EC 2.3.1.9, 2.3.1.16
   Acetyl-CoA + Propionyl-CoA <=> CoA + 2-Methylacetoacetyl-CoA  (cytosol)
   Genes: BCPNCO_14705 or BCPNCO_19510

3. butanoyl-CoA:acetyl-CoA C-butanoyltransferase, EC 2.3.1.9, 2.3.1.16
   Acetyl-CoA + Butyryl-CoA <=> CoA + 3-Oxohexanoyl-CoA  (cytosol)
   Genes: BCPNCO_14705 or BCPNCO_19510

4. Octanoyl-CoA:acetyl-CoA C-acyltransferase, EC 2.3.1.9, 2.3.1.16
   Acetyl-CoA + Octanoyl-CoA <=> CoA + 3-Oxodecanoyl-CoA  (cytosol)
   Genes: BCPNCO_14705 or BCPNCO_19510

5. myristoyl-CoA:acetylCoA C-myristoyltransferase, EC 2.3.1.9, 2.3.1.16
   Acetyl-CoA + Myristoyl-CoA <=> CoA + 3-Oxopalmitoyl-CoA  (cytosol)
   Genes: BCPNCO_14705 or BCPNCO_19510

6. Decanoyl-CoA:acetyl-CoA C-acyltransferase, EC 2.3.1.9, 2.3.1.16
   Acetyl-CoA + Decanoyl-CoA <=> CoA + 3-Oxododecanoyl-CoA  (cytosol)
   Genes: BCPNCO_14705 or BCPNCO_19510

7. Hexanoyl-CoA:acetyl-CoA C-acyltransferase, EC 2.3.1.9, 2.3.1.16
   Acetyl-CoA + Hexanoyl-CoA <=> CoA + 3-Oxooctanoyl-CoA  (cytosol)
   Genes: BCPNCO_14705 or BCPNCO_19510

8. rxn03796, EC 2.3.1.9, 2.3.1.16
   CoA + Benzoyl acetyl-CoA <=> H+ + Acetyl-CoA + Benzoyl-CoA  (cytosol)
   Genes: BCPNCO_14705 or BCPNCO_19510

9. Acyl-CoA:acetyl-CoA C-acyltransferase, EC 2.3.1.9, 2.3.1.16
   Acetyl-CoA + Acyl-CoA <=> CoA + 3-Oxoacyl-CoA  (cytosol)
   Genes: BCPNCO_14705 or BCPNCO_19510

10. Lauroyl-CoA:acetyl-CoA C-acyltransferase, EC 2.3.1.9, 2.3.1.16
   Acetyl-CoA + Lauroyl-CoA <=> CoA + 3-Oxotetradecanoyl-CoA  (cytosol)
   Genes: BCPNCO_14705 or BCPNCO_19510

11. rxn07681, EC 2.3.1.9, 2.3.1.16
   Acetyl-CoA + OPC6-CoA <=> CoA + 3-Oxo-OPC8-CoA  (cytosol)
   Genes: BCPNCO_14705 or BCPNCO_19510

12. rxn07685, EC 2.3.1.9, 2.3.1.16
   Acetyl-CoA + OPC4-CoA <=> CoA + 3-Oxo-OPC6-CoA  (cytosol)
   Genes: BCPNCO_14705 or BCPNCO_19510

13. rxn07689, EC 2.3.1.9, 2.3.1.16
   Acetyl-CoA + (+)-7-Isojasmonic acid CoA <=> CoA + 3-Oxo-OPC4-CoA  (cytosol)
   Genes: BCPNCO_14705 or BCPNCO_19510

14. rxn07727, EC 2.3.1.9, 2.3.1.16
   Acetyl-CoA + (4Z,7Z,10Z,13Z,16Z,19Z)-Docosahexaenoyl-CoA <=> CoA + (6Z,9Z,12Z,15Z,18Z,21Z)-3-Oxotetracosahexa-6,9,12,15,18,21-enoyl-CoA  (cytosol)
   Genes: BCPNCO_14705 or BCPNCO_19510

15. rxn07743, EC 2.3.1.9, 2.3.1.16
   Acetyl-CoA + (4Z,7Z,10Z,13Z,16Z)-Docosapentaenoyl-CoA <=> CoA + (6Z,9Z,12Z,15Z,18Z)-3-Oxotetracosapenta-6,9,12,15,18-enoyl-CoA  (cytosol)
   Genes: BCPNCO_14705 or BCPNCO_19510

16. 7-methyl-3-oxo-6-octenoyl-CoA:acetyl-CoA C-acyltransferase, EC 2.3.1.9, 2.3.1.16
   CoA + 7-Methyl-3-oxo-6-octenoyl-CoA <=> Acetyl-CoA + 5-Methylhex-4-enoyl-CoA  (cytosol)
   Genes: BCPNCO_14705 or BCPNCO_19510

17. 3-methylcrotonyl-CoA:acetyl-CoA C-acyltransferase, EC 2.3.1.9, 2.3.1.16
   CoA + 5-Methyl-3-oxo-4-hexenoyl-CoA <=> H+ + Acetyl-CoA + Dimethylacryloyl-CoA  (cytosol)
   Genes: BCPNCO_14705 or BCPNCO_19510

18. 2-methyl-branched-chain-acyl-CoA:NAD+ 2-oxidoreductase, EC 1.3.8.5, 1.3.1.52
   H+ + NADH + Tiglyl-CoA => NAD + 2-Methylbutyryl-CoA  (cytosol)
   Genes: BCPNCO_13900

19. acetyl-CoA C-acyltransferase, putative / 3-ketoacyl-CoA thiolase, putative, EC 2.3.1.9, 2.3.1.16
   CoA + 3alpha,7alpha-Dihydroxy-5beta-24-oxocholestanoyl-CoA => Propionyl-CoA + Chenodeoxyglycocholoyl-CoA  (cytosol)
   Genes: BCPNCO_14705 or BCPNCO_19510

20. 3-ketoacyl-CoA thiolase, EC 2.3.1.9, 2.3.1.16
   CoA + 3-Oxostearoyl-CoA => H+ + Acetyl-CoA + Palmitoyl-CoA  (cytosol)
   Genes: BCPNCO_14705 or BCPNCO_19510

Subsystem: 2-methyl-branched fatty acid beta-oxidation